One subsystem of Path2Models BMID000000142203, a genome-scale metabolic model of Bacillus thuringiensis HD-771: 1 reaction and 6 genes.
The model assigns no subsystems; reactions are grouped by the KEGG pathway of their KEGG reaction, so a group may be only a fragment of its pathway. Arrows are two-way because the pipeline did not curate directions.

reaction | equation | compartment | EC | gene rule | PMID
Acetyl-CoA:carbon-dioxide ligase (ADP-forming) | H(+) + malonyl-CoA(5-) + ADP + phosphate <=> acetyl-CoA(4-) + ATP + bicarbonate | intracellular | 6.4.1.2 | BTG_07010 or BTG_07015 or BTG_25855 or BTG_25860 or BTG_28470 or BTG_28475 | -

Genes: BTG_07010, BTG_07015, BTG_25855, BTG_25860, BTG_28470, BTG_28475

Subsystem: Tetracycline biosynthesis